One subsystem of 199.901 (emmamglass/Bacterial_Pathogens_GENRE_Database), a genome-scale metabolic model of Campylobacter concisus: 6 reactions and 8 genes.
The model file names no subsystems; reactions are grouped by the subsystem or pathway that their identifiers have in BiGG, VMH, KEGG or MetaCyc, so a group may be only a fragment of its pathway.
Identifiers like mth:MTH_1299 are KEGG genes, often of other species, which seem to stand in for this genome's matching genes.

1. Hydrogen:Coenzyme F420 Oxidoreductase, EC 1.12.98.1
   Coenzyme F420 + H+ + H2 <=> Reduced coenzyme F420  (cytosol)
   Genes: mth:MTH_1299

2. Fructose-Bisphosphate Aldolase, Putative, EC 4.1.2.13
   Glycerone-phosphate + Glyceraldehyde3-phosphate <=> D-fructose-1,6-bisphosphate  (cytosol)
   Genes: ccoc:CCON33237_1271

3. Fructose-1,6-Bisphosphatase, Putative / D-Fructose-1,6-Bisphosphate 1-Phosphohydrolase, Putative / Fbpase, Putative, EC 3.1.3.11
   D-fructose-1,6-bisphosphate + H2O <=> Phosphate + D-fructose-6-phosphate  (cytosol)
   Genes: cco:CCC13826_1544

4. carbon-monoxide,water:ferredoxin oxidoreductase, EC 1.2.7.4
   CO2 + 3 H+ + Reducedferredoxin <=> CO + H2O + Oxidizedferredoxin  (cytosol)
   Genes: mfv:Mfer_0264 or tfr:BR63_06570

5. Formate dehydrogenase (NADP+), EC 1.17.1.10, 1.2.1.43
   NADP + Formate => NADPH + CO2  (cytosol)
   Genes: des:DSOUD_3426 or chy:CHY_0733

6. 5,10-methylenetetrahydromethanopterin:glycine hydroxymethyltransferase, EC 2.1.2.-, 2.1.2.1
   H4MPT + L-Serine <=> 5,10-Methylenetetrahydromethanopterin + H2O + Glycine  (cytosol)
   Genes: cco:CCC13826_0226

Subsystem: Methane metabolism